Ubiquinone and other terpenoid-quinone biosynthesis - Alteromonas sp. RW2A1
KEGG pathway altr00130
Organism: Alteromonas sp. RW2A1 (Prokaryotes > Bacteria > other Gammaproteobacteria > Alteromonas)
The steps and any description are KEGG's general ones. This genome's genes are matched to them by orthology.
Class: Metabolism > Metabolism of cofactors and vitamins

Ubiquinone (UQ), also called coenzyme Q, and plastoquinone (PQ) are electron carriers in oxidative phosphorylation and photosynthesis, respectively. The quinoid nucleus of ubiquinone is derived from the shikimate pathway; 4-hydroxybenzoate is directly formed from chorismate in bacteria, while it can be formed from either chorismate or tyrosine in yeast. The following biosynthesis of terpenoid moiety involves reactions of prenylation, decarboxylation, and three hydroxylations alternating with three methylations. The order of these reactions are somewhat different between bacteria and yeast. Phylloquinone (vitamin K1), menaquinone (vitamin K2), and tocopherol (vitamin E) are fat-soluble vitamins. Phylloquinone is a compound present in all photosynthetic plants serving as a cofactor for photosystem I-mediated electron transport. Menaquinone is an obligatory component of the electron-transfer pathway in bacteria.

## Ubiquinone biosynthesis, prokaryotes, chorismate (+ polyprenyl-PP) => ubiquinol (module M00117, complete in this genome)
Step 1: Chorismate <=> 4-Hydroxybenzoate. 4-Hydroxybenzoate + Pyruvate <=> Chorismate (R01302, EC 4.1.3.40). Catalysed by chorismate lyase: BM528_00365.
Step 2: 4-Hydroxybenzoate + all-trans-Polyprenyl diphosphate => 4-Hydroxy-3-polyprenylbenzoate. all-trans-Polyprenyl diphosphate + 4-Hydroxybenzoate <=> 4-Hydroxy-3-polyprenylbenzoate + Diphosphate (R05000, EC 2.5.1.39). Catalysed by 4-hydroxybenzoate polyprenyltransferase: BM528_00370.
Step 3: 4-Hydroxy-3-polyprenylbenzoate => 2-Polyprenylphenol. 2-Polyprenylphenol + CO2 <=> 4-Hydroxy-3-polyprenylbenzoate (R04985, EC 4.1.1.98). Catalysed by 4-hydroxy-3-polyprenylbenzoate decarboxylase: BM528_16050; flavin prenyltransferase: BM528_00995.
Step 4: 2-Polyprenylphenol => 2-Polyprenyl-6-hydroxyphenol. 2-Polyprenylphenol + NADPH + H+ + Oxygen <=> 2-Polyprenyl-6-hydroxyphenol + NADP+ + H2O (R08768, EC 1.14.13.240). Catalysed by 2-polyprenylphenol 6-hydroxylase: BM528_13715.
Step 5: 2-Polyprenyl-6-hydroxyphenol => 2-Polyprenyl-6-methoxyphenol. 2-Polyprenyl-6-hydroxyphenol + S-Adenosyl-L-methionine <=> 2-Polyprenyl-6-methoxyphenol + S-Adenosyl-L-homocysteine (R08769, EC 2.1.1.222). Catalysed by 2-polyprenyl-6-hydroxyphenyl methylase / 3-demethylubiquinone-9 3-methyltransferase: BM528_05405, BM528_16705.
Step 6: 2-Polyprenyl-6-methoxyphenol => 2-Methoxy-6-all-trans-polyprenyl-1,4-benzoquinol. 2-Polyprenyl-6-methoxyphenol + Oxygen <=> 2-Methoxy-6-all-trans-polyprenyl-1,4-benzoquinol + H2O (R12658, EC 1.14.13.-). Catalysed by 2-octaprenyl-6-methoxyphenol hydroxylase: BM528_13720.
Step 7: 2-Methoxy-6-all-trans-polyprenyl-1,4-benzoquinol => 5-Methoxy-2-methyl-3-(all-trans-polyprenyl)benzene-1,4-diol. S-Adenosyl-L-methionine + 2-Methoxy-6-all-trans-polyprenyl-1,4-benzoquinol <=> S-Adenosyl-L-homocysteine + 5-Methoxy-2-methyl-3-(all-trans-polyprenyl)benzene-1,4-diol (R09737, EC 2.1.1.201). Catalysed by demethylmenaquinone methyltransferase / 2-methoxy-6-polyprenyl-1,4-benzoquinol methylase: BM528_16120.
Step 8: 5-Methoxy-2-methyl-3-(all-trans-polyprenyl)benzene-1,4-diol => 3-Demethylubiquinol. 5-Methoxy-2-methyl-3-(all-trans-polyprenyl)benzene-1,4-diol + Reduced acceptor + Oxygen <=> 3-Demethylubiquinol + Acceptor + H2O (R12067, EC 1.14.99.60). Catalysed by 3-demethoxyubiquinol 3-hydroxylase: ubiF (BM528_07300); 3-demethoxyubiquinol 3-hydroxylase: BM528_10575.
Step 9: 3-Demethylubiquinol => Ubiquinol. S-Adenosyl-L-methionine + 3-Demethylubiquinol <=> S-Adenosyl-L-homocysteine + Ubiquinol (R12657, EC 2.1.1.64). Catalysed by 2-polyprenyl-6-hydroxyphenyl methylase / 3-demethylubiquinone-9 3-methyltransferase: BM528_05405, BM528_16705.

## Further reactions
- Demethylmenaquinol => Menaquinol. Demethylmenaquinol + S-Adenosyl-L-methionine <=> Menaquinol + S-Adenosyl-L-homocysteine (R09736, EC 2.1.1.163). Catalysed by demethylmenaquinone methyltransferase / 2-methoxy-6-polyprenyl-1,4-benzoquinol methylase: BM528_16120.
- Phylloquinone => Phylloquinol. Phylloquinone + NADH + H+ <=> Phylloquinol + NAD+ (R03816, EC 1.6.5.2). Catalysed by NAD(P)H dehydrogenase (quinone): BM528_05500.
- Links 2-Polyprenyl-3-methyl-6-methoxy-1,4-benzoquinone and 2-Polyprenyl-3-methyl-5-hydroxy-6-methoxy-1,4-benzoquinone. 2-Polyprenyl-3-methyl-6-methoxy-1,4-benzoquinone + Reduced acceptor + Oxygen <=> 2-Polyprenyl-3-methyl-5-hydroxy-6-methoxy-1,4-benzoquinone + Acceptor + H2O (R08775, EC 1.14.13.-). Catalysed by 3-demethoxyubiquinol 3-hydroxylase: ubiF; 3-demethoxyubiquinol 3-hydroxylase: BM528_10575.
- Menaquinone => Menaquinol. Menaquinone + H+ + NADH <=> Menaquinol + NAD+ (R02964, EC 1.6.5.2). Catalysed by NAD(P)H dehydrogenase (quinone): BM528_05500.
- 3-(4-Hydroxyphenyl)pyruvate => Homogentisate. 3-(4-Hydroxyphenyl)pyruvate + Oxygen <=> Homogentisate + CO2 (R02521, EC 1.13.11.27). Catalysed by 4-hydroxyphenylpyruvate dioxygenase: BM528_06865.
- 2-Polyprenyl-6-methoxyphenol + Oxygen <=> 2-Polyprenyl-6-methoxy-1,4-benzoquinone + H2O (R08773, EC 1.14.13.-). Catalysed by 2-octaprenyl-6-methoxyphenol hydroxylase: BM528_13720.
- 2-Polyprenyl-6-methoxy-1,4-benzoquinone + S-Adenosyl-L-methionine <=> 2-Polyprenyl-3-methyl-6-methoxy-1,4-benzoquinone + S-Adenosyl-L-homocysteine (R08774). Catalysed by demethylmenaquinone methyltransferase / 2-methoxy-6-polyprenyl-1,4-benzoquinol methylase: BM528_16120.

## Modules complete in this genome
- Ubiquinone biosynthesis, prokaryotes, chorismate (+ polyprenyl-PP) => ubiquinol (M00117)
